A KEGG organism pathway
Organism: Candidatus Odyssella acanthamoebae (Prokaryotes > Bacteria > Alphaproteobacteria > Odyssella)
Derived from the reference map by orthology, which does not show that the pathway is active here.

Reaction sequence 1
Step 1: UMP <=> UDP. ATP + UMP <=> ADP + UDP (R00158, EC 2.7.4.22). Catalysed by uridylate kinase: pyrH (ID47_06325).
Step 2: UDP <=> UTP. ATP + UDP <=> ADP + UTP (R00156, EC 2.7.4.6). Catalysed by nucleoside-diphosphate kinase: ndk (ID47_08020).
Step 3: UTP => CTP. ATP + UTP + Ammonia <=> ADP + Orthophosphate + CTP (R00571, EC 6.3.4.2). Catalysed by CTP synthase: ID47_02460. Alternatively: ATP + UTP + L-Glutamine + H2O <=> ADP + Orthophosphate + CTP + L-Glutamate (R00573, EC 6.3.4.2). Catalysed by CTP synthase: ID47_02460.
Step 4: CTP <=> CDP. ATP + CDP <=> ADP + CTP (R00570, EC 2.7.4.6). Catalysed by nucleoside-diphosphate kinase: ndk.

Reaction sequence 2
Step 1: Octanoyl-[acp] => [Lipoyl-carrier protein E2]-N6-octanoyl-L-lysine. Octanoyl-[acp] + Lipoyl-carrier protein E2 <=> [Lipoyl-carrier protein E2]-N6-octanoyl-L-lysine + Acyl-carrier protein (R12427, EC 2.3.1.181). Catalysed by lipoyl(octanoyl) transferase: ID47_10565.
Step 2: [Lipoyl-carrier protein E2]-N6-octanoyl-L-lysine => Enzyme N6-(dihydrolipoyl)lysine. [Lipoyl-carrier protein E2]-N6-octanoyl-L-lysine + [Fe-S] cluster scaffold protein carrying a [4Fe-4S]2+ cluster + 2 S-Adenosyl-L-methionine + 2 Reduced [2Fe-2S] ferredoxin + 8 H+ <=> Enzyme N6-(dihydrolipoyl)lysine + [Fe-S] cluster scaffold protein + 2 Hydrogen sulfide + 4 Fe2+ + 2 L-Methionine + 2 5'-Deoxyadenosine + 2 Oxidized [2Fe-2S] ferredoxin (R12423, EC 2.8.1.8). Catalysed by lipoyl synthase: ID47_03615.
Step 3: From the substrate of step 1: Octanoyl-[acp] => [Glycine cleavage system H]-N6-octanoyl-L-lysine. Octanoyl-[acp] + Glycine cleavage system H <=> [Glycine cleavage system H]-N6-octanoyl-L-lysine + Acyl-carrier protein (R12428, EC 2.3.1.181). Catalysed by lipoyl(octanoyl) transferase: ID47_10565.
Step 4: [Glycine cleavage system H]-N6-octanoyl-L-lysine => Dihydrolipoylprotein. [Glycine cleavage system H]-N6-octanoyl-L-lysine + [Fe-S] cluster scaffold protein carrying a [4Fe-4S]2+ cluster + 2 S-Adenosyl-L-methionine + 2 Reduced [2Fe-2S] ferredoxin + 8 H+ <=> Dihydrolipoylprotein + [Fe-S] cluster scaffold protein + 2 Hydrogen sulfide + 4 Fe2+ + 2 L-Methionine + 2 5'-Deoxyadenosine + 2 Oxidized [2Fe-2S] ferredoxin (R12424, EC 2.8.1.8). Catalysed by lipoyl synthase: ID47_03615.

Reaction sequence 3 (genes listed for only part of it)
Step 1: Malonyl-[acyl-carrier protein] => Malonyl-[acp] methyl ester. S-Adenosyl-L-methionine + Malonyl-[acyl-carrier protein] <=> S-Adenosyl-L-homocysteine + Malonyl-[acp] methyl ester (R09543, EC 2.1.1.197). Catalysed by malonyl-CoA O-methyltransferase: ID47_08925.
Step 2: Malonyl-[acp] methyl ester => 3-Ketoglutaryl-[acp] methyl ester. Malonyl-[acp] methyl ester + Malonyl-[acyl-carrier protein] <=> 3-Ketoglutaryl-[acp] methyl ester + CO2 + Acyl-carrier protein (R10115, EC 2.3.1.179, 2.3.1.41). Catalysed by 3-oxoacyl-[acyl-carrier-protein] synthase I: ID47_05960; 3-oxoacyl-[acyl-carrier-protein] synthase II: ID47_05975, ID47_08015.
Step 3: 3-Ketoglutaryl-[acp] methyl ester => 3-Hydroxyglutaryl-[acp] methyl ester. 3-Ketoglutaryl-[acp] methyl ester + NADPH + H+ <=> 3-Hydroxyglutaryl-[acp] methyl ester + NADP+ (R10116, EC 1.1.1.100). Catalysed by 3-oxoacyl-[acyl-carrier protein] reductase: fabG (ID47_05970), ID47_08310.
Step 4: 3-Hydroxyglutaryl-[acp] methyl ester => Enoylglutaryl-[acp] methyl ester. 3-Hydroxyglutaryl-[acp] methyl ester <=> Enoylglutaryl-[acp] methyl ester + H2O (R10117, EC 4.2.1.59). Catalysed by 3-hydroxyacyl-[acyl-carrier-protein] dehydratase: ID47_02190.
Step 5: Enoylglutaryl-[acp] methyl ester => Glutaryl-[acp] methyl ester. Enoylglutaryl-[acp] methyl ester + NADPH + H+ <=> Glutaryl-[acp] methyl ester + NADP+ (R10118, EC 1.3.1.10). Catalysed by enoyl-[acyl-carrier protein] reductase I: ID47_03440.
Step 6: Glutaryl-[acp] methyl ester => 3-Ketopimeloyl-[acp] methyl ester. Glutaryl-[acp] methyl ester + Malonyl-[acyl-carrier protein] <=> 3-Ketopimeloyl-[acp] methyl ester + CO2 + Acyl-carrier protein (R10119, EC 2.3.1.179, 2.3.1.41). Catalysed by 3-oxoacyl-[acyl-carrier-protein] synthase I: ID47_05960; 3-oxoacyl-[acyl-carrier-protein] synthase II: ID47_05975, ID47_08015.
Step 7: 3-Ketopimeloyl-[acp] methyl ester => 3-Hydroxypimeloyl-[acp] methyl ester. 3-Ketopimeloyl-[acp] methyl ester + NADPH + H+ <=> 3-Hydroxypimeloyl-[acp] methyl ester + NADP+ (R10120, EC 1.1.1.100). Catalysed by 3-oxoacyl-[acyl-carrier protein] reductase: fabG, ID47_08310.
Step 8: 3-Hydroxypimeloyl-[acp] methyl ester => Enoylpimeloyl-[acp] methyl ester. 3-Hydroxypimeloyl-[acp] methyl ester <=> Enoylpimeloyl-[acp] methyl ester + H2O (R10121, EC 4.2.1.59). Catalysed by 3-hydroxyacyl-[acyl-carrier-protein] dehydratase: ID47_02190.
Step 9: Enoylpimeloyl-[acp] methyl ester => Pimeloyl-[acyl-carrier protein] methyl ester. Enoylpimeloyl-[acp] methyl ester + NADPH + H+ <=> Pimeloyl-[acyl-carrier protein] methyl ester + NADP+ (R10122, EC 1.3.1.10). Catalysed by enoyl-[acyl-carrier protein] reductase I: ID47_03440.
Step 10: Pimeloyl-[acyl-carrier protein] methyl ester => Pimeloyl-[acyl-carrier protein]. Reaction R09725. No gene is listed for this step.

Reaction sequence 4 (genes listed for only part of it)
Step 1: L-Glutamate => L-Glutamyl-tRNA(Glu). tRNA(Glu) + L-Glutamate + ATP <=> L-Glutamyl-tRNA(Glu) + Diphosphate + AMP (R05578, EC 6.1.1.17). Catalysed by glutamyl-tRNA synthetase: ID47_06810, ID47_11270.
Step 2: L-Glutamyl-tRNA(Glu) => (S)-4-Amino-5-oxopentanoate. Reaction R04109. No gene is listed for this step.
Step 3: (S)-4-Amino-5-oxopentanoate => 5-Aminolevulinate. 5-Aminolevulinate <=> (S)-4-Amino-5-oxopentanoate (R02272, EC 5.4.3.8). Catalysed by glutamate-1-semialdehyde 2,1-aminomutase: ID47_09670.
Step 4: 5-Aminolevulinate => Porphobilinogen. Reaction R00036. No gene is listed for this step.
Step 5: Porphobilinogen => Hydroxymethylbilane. Reaction R00084. No gene is listed for this step.
Step 6: Hydroxymethylbilane => Uroporphyrinogen III. Reaction R03165. No gene is listed for this step.
Step 7: Uroporphyrinogen III => Coproporphyrinogen III. Uroporphyrinogen III <=> Coproporphyrinogen III + 4 CO2 (R03197, EC 4.1.1.37). Catalysed by uroporphyrinogen decarboxylase: ID47_10430.
Step 8: Coproporphyrinogen III => Protoporphyrinogen IX. Coproporphyrinogen III + Oxygen <=> Protoporphyrinogen IX + 2 CO2 + 2 H2O (R03220, EC 1.3.3.3). Catalysed by coproporphyrinogen III oxidase: ID47_02140.
Step 9: Protoporphyrinogen IX => Protoporphyrin. Protoporphyrinogen IX + 3 Acceptor <=> Protoporphyrin + 3 Reduced acceptor (R12605, EC 1.3.99.-). Catalysed by protoporphyrinogen IX oxidase: ID47_10440.
Step 10: Protoporphyrin => Heme. Protoporphyrin + Fe2+ <=> Heme + 2 H+ (R00310, EC 4.98.1.1). Catalysed by protoporphyrin/coproporphyrin ferrochelatase: ID47_10435.

Reaction sequence 5 (genes listed for only part of it)
Step 1: Chorismate <=> 4-Hydroxybenzoate. Reaction R01302. No gene is listed for this step.
Step 2: 4-Hydroxybenzoate + all-trans-Polyprenyl diphosphate => 4-Hydroxy-3-polyprenylbenzoate. Reaction R05000. No gene is listed for this step.
Step 3: 4-Hydroxy-3-polyprenylbenzoate => 2-Polyprenylphenol. Reaction R04985. No gene is listed for this step.
Step 4: 2-Polyprenylphenol => 2-Polyprenyl-6-hydroxyphenol. Reaction R08768. No gene is listed for this step.
Step 5: 2-Polyprenyl-6-hydroxyphenol => 2-Polyprenyl-6-methoxyphenol. 2-Polyprenyl-6-hydroxyphenol + S-Adenosyl-L-methionine <=> 2-Polyprenyl-6-methoxyphenol + S-Adenosyl-L-homocysteine (R08769, EC 2.1.1.222). Catalysed by 2-polyprenyl-6-hydroxyphenyl methylase / 3-demethylubiquinone-9 3-methyltransferase: ID47_04695.
Step 6: 2-Polyprenyl-6-methoxyphenol => 2-Methoxy-6-all-trans-polyprenyl-1,4-benzoquinol. 2-Polyprenyl-6-methoxyphenol + Oxygen <=> 2-Methoxy-6-all-trans-polyprenyl-1,4-benzoquinol + H2O (R12658, EC 1.14.13.-). Catalysed by 2-octaprenyl-6-methoxyphenol hydroxylase: ID47_04170.
Step 7: 2-Methoxy-6-all-trans-polyprenyl-1,4-benzoquinol => 5-Methoxy-2-methyl-3-(all-trans-polyprenyl)benzene-1,4-diol. S-Adenosyl-L-methionine + 2-Methoxy-6-all-trans-polyprenyl-1,4-benzoquinol <=> S-Adenosyl-L-homocysteine + 5-Methoxy-2-methyl-3-(all-trans-polyprenyl)benzene-1,4-diol (R09737, EC 2.1.1.201). Catalysed by demethylmenaquinone methyltransferase / 2-methoxy-6-polyprenyl-1,4-benzoquinol methylase: ubiE (ID47_04485).
Step 8: 5-Methoxy-2-methyl-3-(all-trans-polyprenyl)benzene-1,4-diol => 3-Demethylubiquinol. 5-Methoxy-2-methyl-3-(all-trans-polyprenyl)benzene-1,4-diol + Reduced acceptor + Oxygen <=> 3-Demethylubiquinol + Acceptor + H2O (R12067, EC 1.14.99.60). Catalysed by 3-demethoxyubiquinol 3-hydroxylase: ID47_02260.
Step 9: 3-Demethylubiquinol => Ubiquinol. S-Adenosyl-L-methionine + 3-Demethylubiquinol <=> S-Adenosyl-L-homocysteine + Ubiquinol (R12657, EC 2.1.1.64). Catalysed by 2-polyprenyl-6-hydroxyphenyl methylase / 3-demethylubiquinone-9 3-methyltransferase: ID47_04695.

Reaction sequence 6 (genes listed for only part of it)
Step 1: Pimeloyl-[acyl-carrier protein] => 8-Amino-7-oxononanoate. Pimeloyl-[acyl-carrier protein] + L-Alanine <=> 8-Amino-7-oxononanoate + Acyl-carrier protein + CO2 (R10124, EC 2.3.1.47). Catalysed by 8-amino-7-oxononanoate synthase: ID47_10570.
Step 2: New starting compound: Pimeloyl-CoA => 8-Amino-7-oxononanoate. Pimeloyl-CoA + L-Alanine <=> 8-Amino-7-oxononanoate + CoA + CO2 (R03210, EC 2.3.1.47). Catalysed by 8-amino-7-oxononanoate synthase: ID47_10570.
Step 3: 8-Amino-7-oxononanoate => 7,8-Diaminononanoate. S-Adenosyl-L-methionine + 8-Amino-7-oxononanoate <=> S-Adenosyl-4-methylthio-2-oxobutanoate + 7,8-Diaminononanoate (R03231, EC 2.6.1.62). Catalysed by adenosylmethionine---8-amino-7-oxononanoate aminotransferase: ID47_00070.
Step 4: 7,8-Diaminononanoate => Dethiobiotin. Reaction R03182. No gene is listed for this step.
Step 5: Dethiobiotin => Biotin. Dethiobiotin + Sulfur donor + 2 S-Adenosyl-L-methionine + 2 e- + 2 H+ <=> Biotin + 2 L-Methionine + 2 5'-Deoxyadenosine (R01078, EC 2.8.1.6). Catalysed by biotin synthase: ID47_02560.

Reaction sequence 7 (genes listed for only part of it)
Step 1: IMP => N6-(1,2-Dicarboxyethyl)-AMP. GTP + IMP + L-Aspartate <=> GDP + Orthophosphate + N6-(1,2-Dicarboxyethyl)-AMP (R01135, EC 6.3.4.4). Catalysed by adenylosuccinate synthase: ID47_06640.
Step 2: N6-(1,2-Dicarboxyethyl)-AMP => AMP. Reaction R01083. No gene is listed for this step.
Step 3: AMP => ADP. ATP + AMP <=> 2 ADP (R00127, EC 2.7.4.3). Catalysed by adenylate kinase: ID47_08465.
Step 4: ADP => ATP. ATP + NDP <=> ADP + Nucleoside triphosphate (R00331, EC 2.7.4.6). Catalysed by nucleoside-diphosphate kinase: ndk.

Reaction sequence 8 (genes listed for only part of it)
Step 1: Tetrahydrofolate => 5,10-Methylenetetrahydrofolate. 5,10-Methylenetetrahydrofolate + Glycine + H2O <=> Tetrahydrofolate + L-Serine (R00945, EC 2.1.2.1). Catalysed by glycine hydroxymethyltransferase: glyA (ID47_09360).
Step 2: 5,10-Methylenetetrahydrofolate <=> 5,10-Methenyltetrahydrofolate. 5,10-Methylenetetrahydrofolate + NADP+ <=> 5,10-Methenyltetrahydrofolate + NADPH (R01220, EC 1.5.1.5). Catalysed by methylenetetrahydrofolate dehydrogenase (NADP+) / methenyltetrahydrofolate cyclohydrolase: ID47_08960.
Step 3: 5,10-Methenyltetrahydrofolate <=> 10-Formyltetrahydrofolate. 5,10-Methenyltetrahydrofolate + H2O <=> 10-Formyltetrahydrofolate + H+ (R01655, EC 3.5.4.9). Catalysed by methylenetetrahydrofolate dehydrogenase (NADP+) / methenyltetrahydrofolate cyclohydrolase: ID47_08960.
Step 4: 10-Formyltetrahydrofolate => Tetrahydrofolate. Reaction R00943. No gene is listed for this step.

Further reactions
* Demethylmenaquinol => Menaquinol. Demethylmenaquinol + S-Adenosyl-L-methionine <=> Menaquinol + S-Adenosyl-L-homocysteine (R09736, EC 2.1.1.163). Catalysed by demethylmenaquinone methyltransferase / 2-methoxy-6-polyprenyl-1,4-benzoquinol methylase: ubiE.
* Cob(II)yrinate a,c diamide => Adenosyl cobyrinate a,c diamide. 2 ATP + 2 Cob(II)yrinate a,c diamide + [Reduced NADPH---hemoprotein reductase] <=> 2 Triphosphate + 2 Adenosyl cobyrinate a,c diamide + [Oxidized NADPH---hemoprotein reductase] (R12184, EC 2.5.1.17). Catalysed by cob(I)alamin adenosyltransferase: ID47_00315.
* Coproporphyrin III => Fe-coproporphyrin III. Fe-coproporphyrin III + 2 H+ <=> Coproporphyrin III + Fe2+ (R11329, EC 4.99.1.9). Catalysed by protoporphyrin/coproporphyrin ferrochelatase: ID47_10435.
* Glycine => Iminoglycine. Glycine + Oxygen <=> Iminoglycine + Hydrogen peroxide (R07463, EC 1.4.3.19). Catalysed by glycine oxidase: ID47_06965.
* Glycine => 5-Aminolevulinate. Succinyl-CoA + Glycine <=> 5-Aminolevulinate + CoA + CO2 (R00830, EC 2.3.1.37). Catalysed by 5-aminolevulinate synthase: ID47_09415.
* 7,8-Dihydroneopterin => 6-(Hydroxymethyl)-7,8-dihydropterin. 7,8-Dihydroneopterin <=> Glycolaldehyde + 6-(Hydroxymethyl)-7,8-dihydropterin (R03504, EC 4.1.2.25). Catalysed by dihydroneopterin aldolase / 2-amino-4-hydroxy-6-hydroxymethyldihydropteridine diphosphokinase: ID47_10005.
* 6-(Hydroxymethyl)-7,8-dihydropterin => Dihydropteroate. 6-(Hydroxymethyl)-7,8-dihydropterin + 4-Aminobenzoate <=> Dihydropteroate + H2O (R03066, EC 2.5.1.15). Catalysed by dihydropteroate synthase: ID47_08225.
* 6-Hydroxymethyl-7,8-dihydropterin diphosphate => Dihydropteroate. 6-Hydroxymethyl-7,8-dihydropterin diphosphate + 4-Aminobenzoate <=> Diphosphate + Dihydropteroate (R03067, EC 2.5.1.15). Catalysed by dihydropteroate synthase: ID47_08225.
* D-Glucose 1-phosphate => UDP-glucose. UTP + D-Glucose 1-phosphate <=> Diphosphate + UDP-glucose (R00289, EC 2.7.7.9). Catalysed by UTP--glucose-1-phosphate uridylyltransferase: ID47_00245.
* 2-Oxo-3-hydroxy-4-phosphobutanoate <=> O-Phospho-4-hydroxy-L-threonine. O-Phospho-4-hydroxy-L-threonine + 2-Oxoglutarate <=> 2-Oxo-3-hydroxy-4-phosphobutanoate + L-Glutamate (R05085, EC 2.6.1.52). Catalysed by phosphoserine aminotransferase: ID47_08955.
* Pyridoxine phosphate => Pyridoxal phosphate. Pyridoxine phosphate + Oxygen <=> Hydrogen peroxide + Pyridoxal phosphate (R00278, EC 1.4.3.5). Catalysed by pyridoxamine 5'-phosphate oxidase: ID47_09455.
* L-Aspartate => beta-Alanine. L-Aspartate <=> beta-Alanine + CO2 (R00489, EC 4.1.1.11). Catalysed by aspartate 1-decarboxylase: ID47_11650.
* Chorismate => 4-Amino-4-deoxychorismate. Chorismate + L-Glutamine <=> 4-Amino-4-deoxychorismate + L-Glutamate (R01716, EC 2.6.1.85). Catalysed by para-aminobenzoate synthetase component II: ID47_08215; para-aminobenzoate synthetase component I: ID47_08220.
* Heme O => Heme A. Heme O + H2O + 2 Acceptor <=> Heme A + 2 Reduced acceptor (R07412, EC 1.17.99.9). Catalysed by heme a synthase: ID47_06630.
* GTP => 7,8-Dihydroneopterin 3'-triphosphate. GTP + H2O <=> 7,8-Dihydroneopterin 3'-triphosphate + Formate (R00424, EC 3.5.4.16). Catalysed by GTP cyclohydrolase IA: ID47_11430.
* NAD+ => NADP+. ATP + NAD+ <=> ADP + NADP+ (R00104, EC 2.7.1.23). Catalysed by NAD+ kinase: ID47_00620.
* UDP-glucuronate <=> UDP-D-galacturonate (R01385, EC 5.1.3.6). Catalysed by UDP-glucuronate 4-epimerase: ID47_08300.
* Enzyme N6-(dihydrolipoyl)lysine <=> Enzyme N6-(lipoyl)lysine. Enzyme N6-(dihydrolipoyl)lysine + NAD+ <=> Enzyme N6-(lipoyl)lysine + NADH + H+ (R07618, EC 1.8.1.4). Catalysed by dihydrolipoyl dehydrogenase: ID47_01820, ID47_03610.
* Cob(I)alamin => Cobamide coenzyme. ATP + Cob(I)alamin <=> Triphosphate + Cobamide coenzyme (R01492, EC 2.5.1.17). Catalysed by cob(I)alamin adenosyltransferase: ID47_00315.
* L-Cysteine => [Enzyme]-S-sulfanylcysteine. [Enzyme]-cysteine + L-Cysteine <=> [Enzyme]-S-sulfanylcysteine + L-Alanine (R07460, EC 2.8.1.7). Catalysed by cysteine desulfurase: ID47_10280, ID47_10285.

The pathway described above: Biosynthesis of cofactors - Candidatus Odyssella acanthamoebae
KEGG pathway paca01240
Class: Pathway map

Modules complete in this genome
* Pyrimidine ribonucleotide biosynthesis, UMP => UDP/UTP,CDP/CTP (M00052)
* Lipoic acid biosynthesis, plants and bacteria, octanoyl-ACP => dihydrolipoyl-E2/H (M00881)
